Peptide metabolism in Bacillus cereus BAG4X12 1
Subsystem of AGORA2 Bacillus cereus BAG4X12 1, a genome-scale metabolic model of Bacillus cereus BAG4X12 1, version 2.01. It holds 19 reactions and 10 genes.

1. alpha-amino acid:NAD+ oxidoreductase (deaminating)
   alpha-Amino acid + H2O + NAD+ <-> 2-Oxocarboxylate + NADH + Ammonium  (cytosol)
   Genes: WP_000171357.1 or IE9_RS19505

2. Hydrolysis of L-alanyl-L-aspartate, EC 3.4.11.23
   L-alanyl-L-aspartate + H2O <-> L-alanine + L-aspartate  (cytosol)
   Genes: (IE9_RS25380 or WP_000628416.1 or IE9_RS07050 or IE9_RS28380) or IE9_RS23295 or (IE9_RS18025 or IE9_RS19685) or IE9_RS10905
   MetaNetX MNXR63966

3. Hydrolysis of L-alanyl-L-glutamine, EC 3.4.11.23
   L-alanyl-L-glutamine + H2O <-> L-alanine + L-glutamine  (cytosol)
   Genes: (IE9_RS28380 or IE9_RS07050 or IE9_RS25380 or WP_000628416.1) or IE9_RS23295 or (IE9_RS18025 or IE9_RS19685) or IE9_RS10905
   MetaNetX MNXR63967

4. Hydrolysis of L-alanyl-L-glutamate, EC 3.4.11.23
   L-alanyl-L-glutamate + H2O <-> L-alanine + L-glutamate  (cytosol)
   Genes: (IE9_RS07050 or IE9_RS28380 or IE9_RS25380 or WP_000628416.1) or IE9_RS23295 or (IE9_RS18025 or IE9_RS19685) or IE9_RS10905
   MetaNetX MNXR46338

5. Hydrolysis of L-alanylglycine, EC 3.4.11.23
   L-alanylglycine + H2O <-> L-alanine + Glycine  (cytosol)
   Genes: (WP_000628416.1 or IE9_RS25380 or IE9_RS28380 or IE9_RS07050) or IE9_RS23295 or (IE9_RS19685 or IE9_RS18025) or IE9_RS10905
   MetaNetX MNXR63968

6. Hydrolysis of L-alanyl-L-histidine, EC 3.4.11.23
   L-alanyl-L-histidine + H2O <-> L-alanine + L-histidine  (cytosol)
   Genes: (IE9_RS28380 or IE9_RS07050 or WP_000628416.1 or IE9_RS25380) or IE9_RS23295 or (IE9_RS19685 or IE9_RS18025) or IE9_RS10905
   MetaNetX MNXR63969

7. Hydrolysis of L-alanyl-L-leucine, EC 3.4.11.23
   L-alanyl-L-leucine + H2O <-> L-alanine + L-leucine  (cytosol)
   Genes: (IE9_RS25380 or WP_000628416.1 or IE9_RS28380 or IE9_RS07050) or IE9_RS23295 or (IE9_RS19685 or IE9_RS18025) or IE9_RS10905
   MetaNetX MNXR14387

8. Hydrolysis of L-alanyl-L-threonine, EC 3.4.11.23
   L-alanyl-L-threonine + H2O <-> L-alanine + L-threonine  (cytosol)
   Genes: (IE9_RS07050 or IE9_RS28380 or IE9_RS25380 or WP_000628416.1) or IE9_RS23295 or (IE9_RS18025 or IE9_RS19685) or IE9_RS10905
   MetaNetX MNXR80879

9. Hydrolysis of L-methionyl-L-alanine, EC 3.4.11.23
   H2O + L-methionyl-L-alanine <-> L-alanine + L-methionine  (cytosol)
   Genes: (IE9_RS25380 or WP_000628416.1 or IE9_RS07050 or IE9_RS28380) or IE9_RS23295 or (IE9_RS19685 or IE9_RS18025) or IE9_RS10905
   MetaNetX MNXR80876

10. Hydrolysis of Glycyl-L-methionine, EC 3.4.11.23
   Glycyl-L-methionine + H2O <-> Glycine + L-methionine  (cytosol)
   Genes: (IE9_RS07050 or IE9_RS28380 or IE9_RS25380 or WP_000628416.1) or IE9_RS23295 or (IE9_RS19685 or IE9_RS18025) or IE9_RS10905
   MetaNetX MNXR63965

11. Hydrolysis of Glycyl-L-asparagine, EC 3.4.11.23
   Glycyl-L-asparagine + H2O <-> L-asparagine + Glycine  (cytosol)
   Genes: (IE9_RS07050 or IE9_RS28380 or WP_000628416.1 or IE9_RS25380) or IE9_RS23295 or (IE9_RS18025 or IE9_RS19685) or IE9_RS10905
   MetaNetX MNXR63971

12. Hydrolysis of Glycyl-L-aspartate, EC 3.4.11.23
   Glycyl-L-aspartate + H2O <-> L-aspartate + Glycine  (cytosol)
   Genes: (IE9_RS07050 or IE9_RS28380 or IE9_RS25380 or WP_000628416.1) or IE9_RS23295 or (IE9_RS19685 or IE9_RS18025) or IE9_RS10905
   MetaNetX MNXR63975

13. Hydrolysis of Glycyl-L-glutamine, EC 3.4.11.23
   Glycyl-L-glutamine + H2O <-> L-glutamine + Glycine  (cytosol)
   Genes: (IE9_RS25380 or WP_000628416.1 or IE9_RS07050 or IE9_RS28380) or IE9_RS23295 or (IE9_RS19685 or IE9_RS18025) or IE9_RS10905
   MetaNetX MNXR63972

14. Hydrolysis of Glycyl-L-glutamate, EC 3.4.11.23
   Glycyl-L-glutamate + H2O <-> L-glutamate + Glycine  (cytosol)
   Genes: (IE9_RS28380 or IE9_RS07050 or IE9_RS25380 or WP_000628416.1) or IE9_RS23295 or (IE9_RS18025 or IE9_RS19685) or IE9_RS10905
   MetaNetX MNXR63973

15. Hydrolysis of Glycylleucine, EC 3.4.11.2
   Glycylleucine + H2O <-> Glycine + L-leucine  (cytosol)
   Genes: (IE9_RS25380 or WP_000628416.1 or IE9_RS07050 or IE9_RS28380) or IE9_RS23295 or (IE9_RS19685 or IE9_RS18025) or IE9_RS10905
   MetaNetX MNXR100349

16. Hydrolysis of Glycylphenylalanine, EC 3.4.11.2
   Glycylphenylalanine + H2O <-> Glycine + L-phenylalanine  (cytosol)
   Genes: (WP_000628416.1 or IE9_RS25380 or IE9_RS28380 or IE9_RS07050) or IE9_RS23295 or (IE9_RS18025 or IE9_RS19685) or IE9_RS10905
   MetaNetX MNXR100357

17. Hydrolysis of Prolylglycine, EC 3.4.13.18
   Glycylproline + H2O <-> Glycine + L-proline  (cytosol)
   Genes: (IE9_RS25380 or WP_000628416.1 or IE9_RS07050 or IE9_RS28380) or IE9_RS23295 or (IE9_RS18025 or IE9_RS19685) or IE9_RS10905
   MetaNetX MNXR100360

18. Hydrolysis of Glycyl-L-tyrosine, EC 3.4.11.23
   Glycyl-L-tyrosine + H2O <-> Glycine + L-tyrosine  (cytosol)
   Genes: (IE9_RS25380 or WP_000628416.1 or IE9_RS07050 or IE9_RS28380) or IE9_RS23295 or (IE9_RS18025 or IE9_RS19685) or IE9_RS10905
   MetaNetX MNXR29607

19. Gly-Cys aminopeptidase
   Gly-Cys + H2O -> L-cysteine + Glycine  (cytosol)
   Genes: (WP_000628416.1 or IE9_RS25380 or IE9_RS07050 or IE9_RS28380) or IE9_RS23295 or (IE9_RS19685 or IE9_RS18025) or IE9_RS10905
   MetaNetX MNXR29604

Genes: WP_000171357.1, IE9_RS19505, IE9_RS25380, WP_000628416.1, IE9_RS07050, IE9_RS28380, IE9_RS23295, IE9_RS18025, IE9_RS19685, IE9_RS10905